SRR9206015.asm1 (Gibbons-Lab/2021_microbiome_course_data): Glyoxylate Metabolism
Organism: an organism or community that the file does not name
5 reactions and 3 genes.
The model file names no subsystems; reactions are grouped by the subsystem or pathway that their identifiers have in BiGG, VMH, KEGG or MetaCyc, so a group may be only a fragment of its pathway.

1. Dehydroglycine Hydratase
   Dehydroglycine + H2O + H+ => Glyoxylate + Ammonium  (cytosol)
   Genes: none (spontaneous)

2. Glyoxalate carboligase, EC 4.1.1.47
   2 Glyoxylate + H+ => 2-Hydroxy-3-oxopropanoate + CO2  (cytosol)
   Genes: k141_282_35
   Rhea 10136, 10137; KEGG R00013; MetaNetX MNXR100303

3. Glycolate dehydrogenase (NAD), EC 1.1.1.26, 1.1.1.29, 1.1.1.79
   Glyoxylate + H+ + NADH => Glycolate + NAD+  (cytosol)
   Genes: k141_3650_26
   Rhea 18229, 18230; KEGG R00717; MetaNetX MNXR100331

4. Glycolate dehydrogenase (NADP), EC 1.1.1.79
   Glyoxylate + H+ + NADPH => Glycolate + NADP+  (cytosol)
   Genes: k141_3650_26
   Rhea 10992, 10993; KEGG R00465; MetaNetX MNXR100332

5. Glycerate kinase, EC 2.7.1.31
   ATP + (R)-Glycerate => 3-Phospho-D-glycerate + ADP + H+  (cytosol)
   Genes: k141_2885_51
   Rhea 23516, 23517; KEGG R01514; MetaNetX MNXR100328

Genes: k141_282_35, k141_2885_51, k141_3650_26